Path2Models BMID000000140795: Synthesis and degradation of ketone bodies
Organism: Pseudomonas mendocina (strain ymp)
4 reactions and 15 genes.
The model assigns no subsystems; reactions are grouped by the KEGG pathway of their KEGG reaction, so a group may be only a fragment of its pathway. Arrows are two-way because the pipeline did not curate directions.

1. (R)-3-Hydroxybutanoate:NAD+ oxidoreductase (MNXR943_i), EC 1.1.1.30
   (R)-3-hydroxybutanoate + NAD(+) <-> H(+) + NADH(2-) + acetoacetate  (intracellular)
   Genes: Pmen_4355 or MetaCyc_GHR6_4430_MONOMER

2. (S)-3-hydroxy-3-methylglutaryl-CoA acetoacetate-lyase (acetyl-CoA-forming) (MNXR2984_i), EC 4.1.3.4
   acetoacetate + acetyl-CoA(4-) <-> (3S)-3-hydroxy-3-methylglutaryl-CoA(5-)  (intracellular)
   Genes: Pmen_2029 or MetaCyc_GHR6_2065_MONOMER

3. succinyl-CoA:acetoacetate CoA-transferase (MNXR3946_i), EC 2.8.3.5
   acetoacetate + succinyl-CoA(5-) <-> acetoacetyl-CoA(4-) + succinate(2-)  (intracellular)
   Genes: Pmen_1139 or Pmen_1140

4. Acetyl-CoA:acetyl-CoA C-acetyltransferase (MNXR341_i), EC 2.3.1.16, 2.3.1.9
   CoA + acetoacetyl-CoA(4-) <-> 2 acetyl-CoA(4-)  (intracellular)
   Genes: Pmen_0745 or Pmen_1138 or Pmen_1725 or Pmen_2036 or Pmen_2591 or Pmen_3228 or Pmen_3597 or Pmen_3662 or Pmen_3820